Metabolism of xenobiotics by cytochrome P450 in Streptococcus agalactiae CJB111
Subsystem of 342617.7 (emmamglass/PATHGENN), a genome-scale metabolic model of Streptococcus agalactiae CJB111. It holds 21 reactions and 6 genes.
The model file names no subsystems; reactions are grouped by the subsystem or pathway that their identifiers have in BiGG, VMH, KEGG or MetaCyc, so a group may be only a fragment of its pathway.
The model names genes by KEGG entries, such as sag:SAG0054. These are probably homologs, not this organism's own genes.

1. Trichloroethanol:NAD+ oxidoreductase, EC 1.1.1.1
   Chloral hydrate + NADH + H+ ⇌ Trichloroethanol + H2O + NAD  (cytosol)
   Genes: sag:SAG0054 or sag:SAG0428 or std:SPPN_10495

2. glutathione-S-transferase, EC 2.5.1.18
   2,3-Epoxyaflatoxin B1 + GSH ⇌ Aflatoxin B1exo-8,9-epoxide-GSH  (cytosol)
   Genes: sas:SAS0873

3. 1,1-Dichloroethylene-Epoxide:Glutathione S-(Chloroepoxyethyl)Transferase [2-(S-Glutathionyl)Acetyl-Chloride-Forming], EC 2.5.1.18
   2,2-Dichlorooxirane + GSH ⇌ 2-(S-Glutathionyl)acetyl chloride + Cl- + H+  (cytosol)
   Genes: sas:SAS0873

4. Trichloroethene:Glutathione S-(1,2-Dichlorovinyl)Transferase, EC 2.5.1.18
   TCE + GSH ⇌ DCVG + H+ + Cl-  (cytosol)
   Genes: sas:SAS0873

5. 2-(S-Glutathionyl)Acetyl-Chloride:Glutathione 2-(S-Glutathionyl)Acetyltransferase, EC 2.5.1.18
   GSH + 2-(S-Glutathionyl)acetyl chloride ⇌ 2-(S-Glutathionyl)acetyl glutathione + H+ + Cl-  (cytosol)
   Genes: sas:SAS0873

6. Chloroacetyl-Chloride:Glutathione S-Chloroacetyltransferase, EC 2.5.1.18
   Chloroacetyl chloride + GSH ⇌ S-(2-Chloroacetyl)glutathione + H+ + Cl-  (cytosol)
   Genes: sas:SAS0873

7. 1-Nitro-5-Hydroxy-6-Glutathionyl-5,6-Dihydronaphthalene Glutathione-Lyase (Epoxide-Forming), EC 2.5.1.18
   1-Nitronaphthalene-5,6-oxide + GSH ⇌ 1-Nitro-5-hydroxy-6-glutathionyl-5,6-dihydronaphthalene  (cytosol)
   Genes: sas:SAS0873

8. 1-Nitro-7-Hydroxy-8-Glutathionyl-7,8-Dihydronaphthalene Glutathione-Lyase (Epoxide-Forming), EC 2.5.1.18
   1-Nitronaphthalene-7,8-oxide + GSH ⇌ 1-Nitro-7-hydroxy-8-glutathionyl-7,8-dihydronaphthalene  (cytosol)
   Genes: sas:SAS0873

9. 2,3-Dihydro-2-S-Glutathionyl-3-Hydroxy Bromobenzene Glutathione-Lyase (Epoxide-Forming), EC 2.5.1.18
   Bromobenzene-2,3-oxide + GSH ⇌ 2,3-Dihydro-2-S-glutathionyl-3-hydroxy bromobenzene  (cytosol)
   Genes: sas:SAS0873

10. 7,8-dihydro-7-hydroxy-8-S-glutathionyl-benzo[a]pyrene hydrolase, EC 2.5.1.18
   Benzo[a]pyrene-cis-7,8-dihydrodiol + GSH ⇌ 7,8-Dihydro-7-hydroxy-8-S-glutathionyl-benzo[a]pyrene + H2O  (cytosol)
   Genes: sas:SAS0873

11. (1S)-Hydroxy-(2S)-Glutathionyl-1,2-Dihydronaphthalene Glutathione-Lyase (Epoxide-Forming), EC 2.5.1.18
   (1S,2R)-Naphthalene epoxide + GSH ⇌ (1S)-Hydroxy-(2S)-glutathionyl-1,2-dihydronaphthalene  (cytosol)
   Genes: sas:SAS0873

12. S-(2,2-Dichloro-1-Hydroxy)Ethyl-Glutathione 2,2-Dichloroacetaldehyde-Lyase (Glutathione-Forming), EC 2.5.1.18
   2,2-Dichloroacetaldehyde + GSH ⇌ S-(2,2-Dichloro-1-hydroxy)ethyl glutathione  (cytosol)
   Genes: sas:SAS0873

13. 4,5-Dihydro-4-Hydroxy-5-S-Glutathionyl-Benzo[A]Pyrene Glutathione-Lyase (Epoxide-Forming), EC 2.5.1.18
   Benzo[a]pyrene-4,5-oxide + GSH ⇌ 4,5-Dihydro-4-hydroxy-5-S-glutathionyl-benzo[a]pyrene  (cytosol)
   Genes: sas:SAS0873

14. 2-Bromoacetaldehyde:Glutathione S-(Formylmethyl)Transferase, EC 2.5.1.18
   2-Bromoacetaldehyde + GSH ⇌ HBr + S-(Formylmethyl)glutathione + H+  (cytosol)
   Genes: sas:SAS0873

15. 1,2-Dibromoethane:Glutathione Ethylenetransferase, EC 2.5.1.18
   1,2-Dibromoethane + GSH ⇌ Glutathione episulfonium ion + H+ + 2 HBr  (cytosol)
   Genes: sas:SAS0873

16. (1R)-Glutathionyl-(2R)-Hydroxy-1,2-Dihydronaphthalene Glutathione-Lyase (Epoxide-Forming), EC 2.5.1.18
   GSH + (1S,2R)-Naphthalene epoxide ⇌ (1R)-Glutathionyl-(2R)-hydroxy-1,2-dihydronaphthalene  (cytosol)
   Genes: sas:SAS0873

17. 3,4-Dihydro-3-Hydroxy-4-S-Glutathionyl Bromobenzene Glutathione-Lyase (Epoxide-Forming), EC 2.5.1.18
   Bromobenzene-3,4-oxide + GSH ⇌ 3,4-Dihydro-3-hydroxy-4-S-glutathionyl bromobenzene  (cytosol)
   Genes: sas:SAS0873

18. 1-Nitro-5-Glutathionyl-6-Hydroxy-5,6-Dihydronaphthalene Glutathione-Lyase (Epoxide-Forming), EC 2.5.1.18
   GSH + 1-Nitronaphthalene-5,6-oxide ⇌ 1-Nitro-5-glutathionyl-6-hydroxy-5,6-dihydronaphthalene  (cytosol)
   Genes: sas:SAS0873

19. (1R)-Hydroxy-(2R)-Glutathionyl-1,2-Dihydronaphthalene Glutathione-Lyase (Epoxide-Forming), EC 2.5.1.18
   (1R,2S)-Naphthalene epoxide + GSH ⇌ (1R)-Hydroxy-(2R)-glutathionyl-1,2-dihydronaphthalene  (cytosol)
   Genes: sas:SAS0873

20. 1-Nitro-7-Glutathionyl-8-Hydroxy-7,8-Dihydronaphthalene Glutathione-Lyase (Epoxide-Forming), EC 2.5.1.18
   GSH + 1-Nitronaphthalene-7,8-oxide ⇌ 1-Nitro-7-glutathionyl-8-hydroxy-7,8-dihydronaphthalene  (cytosol)
   Genes: sas:SAS0873

21. 1,2-Dihydronaphthalene-1,2-diol dehydrogenase, EC 1.3.1.20
   1,2-Dihydronaphthalene-1,2-diol + NADP → 1,2-Naphthalenediol + NADPH + H+  (cytosol)
   Genes: pta:HPL003_12505 or ppy:PPE_00921